AGORA2 Escherichia coli UMNF18: Pyrimidine catabolism
Organism: Escherichia coli UMNF18
12 reactions and 7 genes.

1. Cytosine Deaminase (CSND), EC 3.5.4.1
   cytosine + H2O + H+ → Ammonium + uracil  (cytosol)
   Genes: UMNF18_RS24515

2. Pyrimidine-Nucleoside Phosphorylase (Uracil) (PYNP2r), EC 2.4.2.2, 2.4.2.3
   phosphate + Uridine ⇌ alpha-D-Ribose 1-phosphate + uracil  (cytosol)
   Genes: UMNF18_RS04800

3. DUTP Diphosphatase (DUTPDP), EC 3.6.1.-, 3.6.1.23, 3.6.1.9
   dUTP + H2O → dUMP + H+ + Diphosphate  (cytosol)
   Genes: UMNF18_RS05730

4. 5-Nucleotidase (dUMP) (NTD1), EC 3.1.3.5, 3.1.3.89
   dUMP + H2O → Deoxyuridine + phosphate  (cytosol)
   Genes: UMNF18_RS23835 or UMNF18_RS10325

5. 5-Methylcytosine aminohydrolase (MCSNAH1r), EC 3.5.4.1
   5-Methylcytosine + H2O + H+ → Ammonium + Thymine  (cytosol)
   Genes: UMNF18_RS24515

6. Thymidine Phosphorylase (TMDPP), EC 2.4.2.2, 2.4.2.4
   phosphate + Thymidine ⇌ 2-Deoxy-D-ribose 1-phosphate + Thymine  (cytosol)
   Genes: UMNF18_RS01745

7. 5-Nucleotidase (UMP) (NTD2), EC 3.1.3.5
   H2O + UMP → phosphate + Uridine  (cytosol)
   Genes: UMNF18_RS23835

8. 5-Nucleotidase (dCMP) (NTD3), EC 3.1.3.5, 3.1.3.89
   dCMP + H2O → Deoxycytidine + phosphate  (cytosol)
   Genes: UMNF18_RS23835

9. Deoxycytidine Deaminase (DCYTD), EC 3.5.4.5
   Deoxycytidine + H2O + H+ → Deoxyuridine + Ammonium  (cytosol)
   Genes: UMNF18_RS13875

10. 5-Nucleotidase (CMP) (NTD4), EC 3.1.3.5, 3.1.3.91
   CMP + H2O → Cytidine + phosphate  (cytosol)
   Genes: UMNF18_RS23835

11. Cytidine Deaminase (CYTD), EC 3.5.4.5
   Cytidine + H2O + H+ → Ammonium + Uridine  (cytosol)
   Genes: UMNF18_RS13875

12. 5-Nucleotidase (dTMP) (NTD5), EC 3.1.3.35, 3.1.3.5, 3.1.3.89
   dTMP + H2O → phosphate + Thymidine  (cytosol)
   Genes: UMNF18_RS23835